Purine metabolism in Fibrella aestuarina BUZ 2
Subsystem of Path2Models BMID000000142780, a genome-scale metabolic model of Fibrella aestuarina BUZ 2. It holds 67 reactions and 60 genes.
The model assigns no subsystems; reactions are grouped by the KEGG pathway of their KEGG reaction, so a group may be only a fragment of its pathway. Arrows are two-way because the pipeline did not curate directions.

1. ATP:pyruvate 2-O-phosphotransferase (MNXR4545_i), EC 2.7.1.40
   pyruvate + ATP ⇌ H(+) + ADP + phosphoenolpyruvate  (intracellular)
   Genes: FAES_0835 or FAES_4610 or FAES_4668
   KEGG R00200

2. GTP:pyruvate 2-O-phosphotransferase (MNXR59149_i), EC 2.7.1.40
   H(+) + pyruvate + GTP ⇌ H(+) + GDP(2-) + phosphoenolpyruvate  (intracellular)
   Genes: FAES_0835 or FAES_4610
   KEGG R00430

3. 2'-Deoxyguanosine 5'-diphosphate:oxidized-thioredoxin 2'-oxidoreductase (MNXR55888_i), EC 1.17.4.1
   thioredoxin + GDP(2-) ⇌ thioredoxin disulfide + H2O + dGDP  (intracellular)
   Genes: FAES_0491 or FAES_0939
   KEGG R02019

4. ATP:dGMP phosphotransferase (MNXR55214_i), EC 2.7.4.12, 2.7.4.8
   dGDP + ADP ⇌ ATP + dGMP(2-)  (intracellular)
   Genes: FAES_4990
   KEGG R02090

5. 2'-Deoxyguanosine 5'-monophosphate phosphohydrolase (MNXR3881_i), EC 3.1.3.2, 3.1.3.31, 3.1.3.5, 3.1.3.6, 3.6.1.11
   H2O + dGMP(2-) ⇌ 2'-deoxyguanosine + phosphate  (intracellular)
   Genes: FAES_0428 or FAES_1457
   KEGG R01968

6. ATP:deoxyguanosine 5'-phosphotransferase (MNXR1527_i), EC 2.7.1.113, 2.7.1.74
   H(+) + dGMP(2-) + ADP ⇌ ATP + 2'-deoxyguanosine  (intracellular)
   Genes: FAES_0428 or FAES_1457
   KEGG R01967

7. 2'-Deoxyguanosine 5'-triphosphate diphosphohydrolase (MNXR3894_i), EC 3.5.4.25, 3.6.1.-, 3.6.1.19, 3.6.1.23, 3.6.1.55, 3.6.1.56
   H2O + dGTP(3-) ⇌ H(+) + diphosphate(3-) + dGMP(2-)  (intracellular)
   Genes: FAES_1222 or FAES_2257
   KEGG R01855

8. 5-phosphoribosylamine:diphosphate phospho-alpha-D-ribosyltransferase (glutamate-amidating) (MNXR55597_i), EC 2.4.2.14
   H2O + L-glutamine zwitterion + 5-phosphoribosyl diphosphate ⇌ diphosphate(3-) + 5-phosphonato-D-ribosylaminium(1-) + L-glutamate  (intracellular)
   Genes: FAES_5487
   KEGG R01072

9. Xanthosine-5'-phosphate:L-glutamine amido-ligase (AMP-forming) (MNXR32727_i), EC 6.3.4.1, 6.3.5.2
   H2O + 5'-xanthylate(2-) + ATP + L-glutamine zwitterion ⇌ 2 H(+) + diphosphate(3-) + GMP(3-) + AMP + L-glutamate  (intracellular)
   Genes: FAES_3138
   KEGG R01231

10. 5'-Phosphoribosylformylglycinamide:L-glutamine amido-ligase (ADP-forming) (MNXR55855_i), EC 6.3.5.3
   H2O + ATP + L-glutamine zwitterion + N(2)-formyl-N(1)-(5-phospho-D-ribosyl)glycinamide(2-) ⇌ H(+) + 2-(Formamido)-N1-(5-prime-phosphoribosyl)acetamidine + ADP + L-glutamate + phosphate  (intracellular)
   Genes: FAES_0352 or FAES_3741 or FAES_3897
   KEGG R04463

11. 2-(Formamido)-N1-(5-phosphoribosyl)acetamidine cyclo-ligase (ADP-forming) (MNXR55853_i), EC 6.3.3.1
   H(+) + ATP + 2-(Formamido)-N1-(5-prime-phosphoribosyl)acetamidine ⇌ H(+) + 5-amino-1-(5-phosphonato-D-ribosyl)imidazol-3-ium + ADP + phosphate  (intracellular)
   Genes: FAES_2494
   KEGG R04208

12. 5-amino-1-(5-phospho-D-ribosyl)imidazole:carbon-dioxide ligase (ADP-forming) (MNXR590_i), EC 6.3.4.18
   2 H(+) + 5-carboxylatoamino-1-(5-O-phosphonato-D-ribosyl)imidazole(3-) + ADP + phosphate ⇌ ATP + 5-amino-1-(5-phosphonato-D-ribosyl)imidazol-3-ium + bicarbonate  (intracellular)
   Genes: FAES_5053
   KEGG R07404

13. Xanthosine-5'-phosphate:ammonia ligase (AMP-forming) (MNXR2788_i), EC 6.3.4.1, 6.3.5.2
   2 H(+) + diphosphate(3-) + GMP(3-) + AMP ⇌ NH4(+) + 5'-xanthylate(2-) + ATP  (intracellular)
   Genes: FAES_3138
   KEGG R01230

14. Adenine aminohydrolase (MNXR473_i), EC 3.5.4.2
   H(+) + adenine + H2O ⇌ NH4(+) + hypoxanthine  (intracellular)
   Genes: FAES_4392
   KEGG R01244

15. IMP:diphosphate phospho-D-ribosyltransferase (MNXR55640_i), EC 2.4.2.8
   hypoxanthine + 5-phosphoribosyl diphosphate ⇌ diphosphate(3-) + IMP(2-)  (intracellular)
   Genes: FAES_0675
   KEGG R01132

16. IMP:L-aspartate ligase (GDP-forming) (MNXR54990_i), EC 6.3.4.4
   H(+) + IMP(2-) + L-aspartate(1-) + GTP ⇌ 2 H(+) + GDP(2-) + N(6)-(1,2-dicarboxylatoethyl)-AMP(4-) + phosphate  (intracellular)
   Genes: FAES_4173
   KEGG R01135

17. N6-(1,2-dicarboxyethyl)AMP AMP-lyase (fumarate-forming) (MNXR514_i), EC 4.3.2.2
   AMP + fumarate(2-) ⇌ N(6)-(1,2-dicarboxylatoethyl)-AMP(4-)  (intracellular)
   Genes: FAES_0488
   KEGG R01083

18. ATP:GMP phosphotransferase (MNXR55568_i), EC 2.7.4.8
   H(+) + GMP(3-) + ATP ⇌ GDP(2-) + ADP  (intracellular)
   Genes: FAES_4990
   KEGG R00332

19. polyribonucleotide:phosphate guanylyltransferase (MNXR59154_i), EC 2.7.7.8
   A 3'-phosphopolynucleotide + phosphate ⇌ GDP(2-) + A 3'-phosphopolynucleotide  (intracellular)
   Genes: FAES_2317
   KEGG R00439

20. polyribonucleotide:phosphate adenylyltransferase (MNXR59152_i), EC 2.7.7.8
   A 3'-phosphopolynucleotide + phosphate ⇌ A 3'-phosphopolynucleotide + ADP  (intracellular)
   Genes: FAES_2317
   KEGG R00437

21. ATP:polynucleotide adenylyltransferase (MNXR59150_i), EC 2.7.7.19, 2.7.7.48, 2.7.7.6
   ATP + A 3'-phosphopolynucleotide ⇌ diphosphate(3-) + A 3'-phosphopolynucleotide  (intracellular)
   Genes: FAES_1095 or FAES_1096 or FAES_5312
   KEGG R00435

22. GTP:RNA guanylyltransferase (DNA-directed) (MNXR59156_i), EC 2.7.7.48, 2.7.7.6
   A 3'-phosphopolynucleotide + GTP ⇌ diphosphate(3-) + A 3'-phosphopolynucleotide  (intracellular)
   Genes: FAES_1095 or FAES_1096 or FAES_5312
   KEGG R00441

23. Deoxyadenosine 5'-triphosphate:DNA deoxynucleotidyltransferase (DNA-directed) (MNXR14582_i), EC 2.7.7.7
   diphosphate(3-) + DNA ⇌ dATP + DNA  (intracellular)
   Genes: FAES_0261 or FAES_0936 or FAES_2585 or FAES_2991 or FAES_3100 or FAES_4050 or FAES_4131 or FAES_5308 or FAES_5375
   KEGG R00375

24. ATP:dADP phosphotransferase (MNXR55765_i), EC 2.7.4.6
   ATP + dADP ⇌ dATP + ADP  (intracellular)
   Genes: FAES_4610 or FAES_0835
   KEGG R01137

25. dATP:pyruvate 2-O-phosphotransferase (MNXR59224_i), EC 2.7.1.40
   pyruvate + dATP ⇌ H(+) + dADP + phosphoenolpyruvate  (intracellular)
   Genes: FAES_0835 or FAES_4610
   KEGG R01138

26. 2'-Deoxyadenosine 5'-diphosphate:oxidized-thioredoxin 2'-oxidoreductase (MNXR55886_i), EC 1.17.4.1
   thioredoxin + ADP ⇌ thioredoxin disulfide + H2O + dADP  (intracellular)
   Genes: FAES_0491 or FAES_0939
   KEGG R02017

27. ATP:dAMP phosphotransferase (MNXR55198_i), EC 2.7.4.11, 2.7.4.3
   dADP + ADP ⇌ ATP + dAMP  (intracellular)
   Genes: FAES_0781
   KEGG R01547

28. 2'-Deoxyadenosine 5'-monophosphate phosphohydrolase (MNXR3879_i), EC 3.1.3.5
   H2O + dAMP ⇌ 2'-deoxyadenosine + phosphate  (intracellular)
   Genes: FAES_0428 or FAES_1457
   KEGG R02088

29. ATP:deoxyadenosine 5'-phosphotransferase (MNXR1405_i), EC 2.7.1.74, 2.7.1.76
   H(+) + dAMP + ADP ⇌ ATP + 2'-deoxyadenosine  (intracellular)
   Genes: FAES_0428 or FAES_1457
   KEGG R02089

30. dGTP:pyruvate 2-O-phosphotransferase (MNXR59293_i), EC 2.7.1.40
   pyruvate + dGTP(3-) ⇌ H(+) + dGDP + phosphoenolpyruvate  (intracellular)
   Genes: FAES_0835 or FAES_4610
   KEGG R01858

31. ATP:dGDP phosphotransferase (MNXR55762_i), EC 2.7.4.6
   H(+) + ATP + dGDP ⇌ dGTP(3-) + ADP  (intracellular)
   Genes: FAES_4610 or FAES_0835
   KEGG R01857

32. Deoxyguanosine 5'-triphosphate:DNA deoxynucleotidyltransferase (DNA-directed) (MNXR14583_i), EC 2.7.7.7
   diphosphate(3-) + DNA ⇌ dGTP(3-) + DNA  (intracellular)
   Genes: FAES_0261 or FAES_0936 or FAES_2585 or FAES_2991 or FAES_3100 or FAES_4050 or FAES_4131 or FAES_5308 or FAES_5375
   KEGG R00376

33. XMP:pyrophosphate phosphoribosyltransferase (MNXR56050_i), EC 2.4.2.22, 2.4.2.8
   9H-xanthine + 5-phosphoribosyl diphosphate ⇌ diphosphate(3-) + 5'-xanthylate(2-)  (intracellular)
   Genes: FAES_0675
   KEGG R02142

34. GMP:diphosphate 5-phospho-alpha-D-ribosyltransferase (MNXR55611_i), EC 2.4.2.22, 2.4.2.7, 2.4.2.8
   guanine + 5-phosphoribosyl diphosphate ⇌ diphosphate(3-) + GMP(3-)  (intracellular)
   Genes: FAES_0675
   KEGG R01229

35. Guanosine 5'-monophosphate phosphohydrolase (MNXR3882_i), EC 3.1.3.1, 3.1.3.2, 3.1.3.25, 3.1.3.31, 3.1.3.5, 3.1.3.6, 3.6.1.11
   guanosine + phosphate ⇌ GMP(3-) + H2O  (intracellular)
   Genes: FAES_0428 or FAES_1457
   KEGG R01227

36. GTP diphosphohydrolase (diphosphate-forming) (MNXR3897_i), EC 3.5.4.25, 3.6.1.19, 3.6.1.55, 3.6.1.8, 3.6.1.9
   H2O + GTP ⇌ H(+) + diphosphate(3-) + GMP(3-)  (intracellular)
   Genes: FAES_1222 or FAES_2257
   KEGG R00426

37. ATP:sulfate adenylyltransferase (MNXR4764_i), EC 2.7.7.4
   H(+) + ATP + sulfate ⇌ diphosphate(3-) + adenosine 5'-phosphosulfate  (intracellular)
   Genes: FAES_4141
   KEGG R00529

38. Inosine 5'-triphosphate pyrophosphohydrolase (MNXR3904_i), EC 3.6.1.-, 3.6.1.19, 3.6.1.8
   H2O + ITP(3-) ⇌ H(+) + diphosphate(3-) + IMP(2-)  (intracellular)
   Genes: FAES_1222 or FAES_2257
   KEGG R00720

39. Inosine 5'-monophosphate phosphohydrolase (MNXR3873_i), EC 3.1.3.1, 3.1.3.31, 3.1.3.5
   inosine + phosphate ⇌ IMP(2-) + H2O  (intracellular)
   Genes: FAES_0428 or FAES_1457
   KEGG R01126

40. IMP:NAD+ oxidoreductase (MNXR3100_i), EC 1.1.1.205
   H(+) + NADH(2-) + 5'-xanthylate(2-) ⇌ IMP(2-) + H2O + NAD(+)  (intracellular)
   Genes: FAES_2201
   KEGG R01130

41. IMP 1,2-hydrolase (decyclizing) (MNXR3099_i), EC 2.1.2.3, 3.5.4.10
   IMP(2-) + H2O ⇌ 5-formamido-1-(5-phospho-D-ribosyl)imidazole-4-carboxamide(2-)  (intracellular)
   Genes: FAES_0239
   KEGG R01127

42. 10-Formyltetrahydrofolate:5'-phosphoribosyl-5-amino-4-imidazolecarboxamide formyltransferase (MNXR588_i), EC 2.1.2.3
   10-formyltetrahydrofolate(2-) + 5-amino-1-(5-phospho-D-ribosyl)imidazole-4-carboxamide(2-) ⇌ 5-formamido-1-(5-phospho-D-ribosyl)imidazole-4-carboxamide(2-) + (6S)-5,6,7,8-tetrahydrofolate  (intracellular)
   Genes: FAES_0239 or FAES_1348
   KEGG R04560

43. 5-formaminoimidazole-4-carboxamide-1-beta-D-ribofuranosyl 5'-monophosphate synthetase (MNXR589_i), EC 6.3.4.-
   ATP + 5-amino-1-(5-phospho-D-ribosyl)imidazole-4-carboxamide(2-) + formate ⇌ 5-formamido-1-(5-phospho-D-ribosyl)imidazole-4-carboxamide(2-) + ADP + phosphate  (intracellular)
   Genes: FAES_0239
   KEGG R06975

44. 10-Formyltetrahydrofolate:5'-phosphoribosylglycinamide formyltransferase (MNXR2551_i), EC 2.1.2.2
   H(+) + N(2)-formyl-N(1)-(5-phospho-D-ribosyl)glycinamide(2-) + (6S)-5,6,7,8-tetrahydrofolate ⇌ 10-formyltetrahydrofolate(2-) + N(1)-(5-phospho-D-ribosyl)glycinamide(1-)  (intracellular)
   Genes: FAES_1348 or FAES_0239
   KEGG R04325

45. 5-Phospho-D-ribosylamine:glycine ligase (ADP-forming) (MNXR4421_i), EC 6.3.4.13
   H(+) + N(1)-(5-phospho-D-ribosyl)glycinamide(1-) + ADP + phosphate ⇌ glycine + ATP + 5-phosphonato-D-ribosylaminium(1-)  (intracellular)
   Genes: FAES_0301
   KEGG R04144

46. 5'-Inosinate phosphoribohydrolase (MNXR56494_i), EC 3.2.2.12
   hypoxanthine + D-ribose 5-phosphate ⇌ IMP(2-) + H2O  (intracellular)
   Genes: FAES_0675
   KEGG R01128

47. hypoxanthine:NAD+ oxidoreductase (MNXR3054_i), EC 1.1.1.204, 1.17.1.4
   H2O + hypoxanthine + NAD(+) ⇌ H(+) + NADH(2-) + 9H-xanthine  (intracellular)
   Genes: FAES_0105 or FAES_0106 or FAES_0107 or FAES_2525 or FAES_2526 or FAES_2527 or FAES_2648 or FAES_2649 or FAES_2650 or FAES_4686 or FAES_4687 or FAES_4688
   KEGG R01768

48. xanthine:NAD+ oxidoreductase (MNXR5348_i), EC 1.1.1.204, 1.17.1.4
   H(+) + NADH(2-) + 7,9-dihydro-1H-purine-2,6,8(3H)-trione ⇌ 9H-xanthine + H2O + NAD(+)  (intracellular)
   Genes: FAES_0105 or FAES_0106 or FAES_0107 or FAES_2525 or FAES_2526 or FAES_2527 or FAES_2648 or FAES_2649 or FAES_2650 or FAES_4686 or FAES_4687 or FAES_4688
   KEGG R02103

49. Hypoxanthine:oxygen oxidoreductase (MNXR5351_i), EC 1.17.1.4, 1.17.3.2, 1.2.3.11
   H2O + hypoxanthine + dioxygen ⇌ 9H-xanthine + hydrogen peroxide  (intracellular)
   Genes: FAES_0105 or FAES_0106 or FAES_0107 or FAES_2525 or FAES_2526 or FAES_2527 or FAES_2648 or FAES_2649 or FAES_2650 or FAES_4686 or FAES_4687 or FAES_4688
   KEGG R01769

50. Xanthine:oxygen oxidoreductase (MNXR5352_i), EC 1.17.3.2
   hydrogen peroxide + 7,9-dihydro-1H-purine-2,6,8(3H)-trione ⇌ 9H-xanthine + H2O + dioxygen  (intracellular)
   Genes: FAES_0105 or FAES_0106 or FAES_0107 or FAES_2525 or FAES_2526 or FAES_2527 or FAES_2648 or FAES_2649 or FAES_2650 or FAES_4686 or FAES_4687 or FAES_4688
   KEGG R02107

51. XTP pyrophosphohydrolase (MNXR3896_i), EC 3.6.1.-, 3.6.1.19
   H(+) + diphosphate(3-) + 5'-xanthylate(2-) ⇌ XTP(3-) + H2O  (intracellular)
   Genes: FAES_1222 or FAES_2257
   KEGG R02720

52. 2'-Deoxyinosine-5'-triphosphate pyrophosphohydrolase (MNXR55792_i), EC 3.6.1.-, 3.6.1.19
   dITP + H2O ⇌ H(+) + diphosphate(3-) + dIMP  (intracellular)
   Genes: FAES_1222 or FAES_2257
   KEGG R03531

53. Xanthosine 5'-phosphate phosphohydrolase (MNXR3872_i), EC 3.1.3.5
   H2O + 5'-xanthylate(2-) ⇌ xanthosine + phosphate  (intracellular)
   Genes: FAES_0428 or FAES_1457
   KEGG R02719

54. ATP:GDP phosphotransferase (MNXR55757_i), EC 2.7.4.6, 2.7.4.8
   H(+) + GTP + ADP ⇌ ATP + GDP(2-)  (intracellular)
   Genes: FAES_4610 or FAES_0835
   KEGG R00330

55. ATP:D-ribose-5-phosphate diphosphotransferase (MNXR55861_i), EC 2.7.6.1
   H(+) + AMP + 5-phosphoribosyl diphosphate ⇌ ATP + D-ribose 5-phosphate  (intracellular)
   Genes: FAES_2832 or FAES_5436
   KEGG R01049

56. AMP phosphoribohydrolase (MNXR55044_i), EC 3.2.2.4
   adenine + D-ribose 5-phosphate ⇌ AMP + H2O  (intracellular)
   Genes: FAES_4508
   KEGG R00182

57. 1-(5'-Phosphoribosyl)-5-amino-4-(N-succinocarboxamide)-imidazole AMP-lyase (MNXR515_i), EC 4.3.2.2
   (2S)-2-[5-amino-1-(5-O-phosphonato-beta-D-ribosyl)imidazole-4-carboxamido]succinate ⇌ 5-amino-1-(5-phospho-D-ribosyl)imidazole-4-carboxamide(2-) + fumarate(2-)  (intracellular)
   Genes: FAES_0488
   KEGG R04559

58. 1-(5-Phosphoribosyl)-5-amino-4-carboxyimidazole:L-aspartate ligase (ADP-forming) (MNXR4425_i), EC 6.3.2.6
   H(+) + (2S)-2-[5-amino-1-(5-O-phosphonato-beta-D-ribosyl)imidazole-4-carboxamido]succinate + ADP + phosphate ⇌ ATP + L-aspartate(1-) + 5-amino-1-(5-phosphonato-D-ribosyl)imidazole-4-carboxylate  (intracellular)
   Genes: FAES_3364
   KEGG R04591

59. 5-carboxyamino-1-(5-phospho-D-ribosyl)imidazole carboxymutase (MNXR591_i), EC 5.4.99.18
   5-amino-1-(5-phosphonato-D-ribosyl)imidazole-4-carboxylate ⇌ 5-carboxylatoamino-1-(5-O-phosphonato-D-ribosyl)imidazole(3-)  (intracellular)
   Genes: FAES_2501
   KEGG R07405

60. ATP:ADP phosphatransferase (MNXR883_i), EC 2.4.2.12, 2.7.4.6, 3.6.4.10
   ATP + ADP ⇌ ATP + ADP  (intracellular)
   Genes: FAES_4610 or FAES_0835
   KEGG R00124

61. ATP:AMP phosphotransferase (MNXR479_i), EC 2.7.4.3
   AMP + ATP ⇌ 2 ADP  (intracellular)
   Genes: FAES_0781
   KEGG R00127

62. ATP:IDP phosphotransferase (MNXR55766_i), EC 2.7.4.6
   H(+) + ATP + IDP ⇌ ITP(3-) + ADP  (intracellular)
   Genes: FAES_4610
   KEGG R00722

63. guanosine 3'-diphosphate 5'-triphosphate 5'-phosphohydrolase (MNXR55609_i), EC 3.6.1.11, 3.6.1.40
   2 H(+) + guanosine 3',5'-bis(diphosphate) + phosphate ⇌ H(+) + guanosine 3'-diphosphate 5'-triphosphate + H2O  (intracellular)
   Genes: FAES_3070 or FAES_5384
   KEGG R03409

64. ATP:GTP 3'-diphosphotransferase (MNXR55610_i), EC 2.7.6.5
   H(+) + AMP + guanosine 3'-diphosphate 5'-triphosphate ⇌ ATP + GTP  (intracellular)
   Genes: FAES_4171
   KEGG R00429

65. ATP:dIDP phosphotransferase (MNXR55758_i), EC 2.7.4.6
   dIDP + ATP ⇌ dITP + ADP  (intracellular)
   Genes: FAES_4610
   KEGG R03530

66. ATP:adenosine 5'-phosphotransferase (MNXR486_i), EC 2.7.1.20, 2.7.1.74
   H(+) + AMP + ADP ⇌ adenosine + ATP  (intracellular)
   Genes: FAES_0428 or FAES_1457
   KEGG R00185

67. Adenosine 5'-monophosphate phosphohydrolase (MNXR3880_i), EC 3.1.3.1, 3.1.3.2, 3.1.3.31, 3.1.3.5, 3.1.3.6, 3.6.1.11, 3.6.1.5, 3.6.1.9
   adenosine + phosphate ⇌ AMP + H2O  (intracellular)
   Genes: FAES_0428 or FAES_1457
   KEGG R00183

Genes: FAES_0835, FAES_4610, FAES_4668, FAES_2832, FAES_5436, FAES_0491, FAES_0939, FAES_5487, FAES_0301, FAES_1348, FAES_0239, FAES_2494, FAES_0488, FAES_3364, FAES_2317, FAES_1095, FAES_1096, FAES_5312, FAES_0261, FAES_0936, FAES_2585, FAES_2991, FAES_3100, FAES_4050, FAES_4131, FAES_5308, FAES_5375, FAES_0781, FAES_4173, FAES_0428, FAES_1457, FAES_4508, FAES_4392, FAES_2201, FAES_3138, FAES_0675, FAES_4990, FAES_3070, FAES_5384, FAES_4171, FAES_4141, FAES_0105, FAES_0106, FAES_0107, FAES_2525, FAES_2526, FAES_2527, FAES_2648, FAES_2649, FAES_2650, FAES_4686, FAES_4687, FAES_4688, FAES_0352, FAES_3741, FAES_3897, FAES_1222, FAES_2257, FAES_5053, FAES_2501